Pathway: Biosynthesis of cofactors - Thermosphaera aggregans
KEGG pathway tag01240
Organism: Thermosphaera aggregans (Prokaryotes > Archaea > Thermoproteota > Thermosphaera)
Projected from a reference pathway through KEGG orthologs, so not all of it need apply to this organism.
Class: Pathway map

## Molybdenum cofactor biosynthesis, GTP => molybdenum cofactor (module M00880, complete in this genome)
Step 1: GTP => (8S)-3',8-Cyclo-7,8-dihydroguanosine 5'-triphosphate. GTP + S-Adenosyl-L-methionine + Reduced acceptor <=> (8S)-3',8-Cyclo-7,8-dihydroguanosine 5'-triphosphate + 5'-Deoxyadenosine + L-Methionine + Acceptor (R09394, EC 4.1.99.22). Catalysed by GTP 3',8-cyclase: Tagg_0613.
Step 2: (8S)-3',8-Cyclo-7,8-dihydroguanosine 5'-triphosphate => Precursor Z. (8S)-3',8-Cyclo-7,8-dihydroguanosine 5'-triphosphate + H2O <=> Precursor Z + Diphosphate (R11372, EC 4.6.1.17). Catalysed by cyclic pyranopterin monophosphate synthase: Tagg_0614.
Step 3: Precursor Z => Molybdopterin. Precursor Z + 2 Thiocarboxy-[sulfur-carrier protein] <=> Molybdopterin + 2 Sulfur-carrier protein (R09395, EC 2.8.1.12). Catalysed by molybdopterin synthase catalytic subunit: Tagg_0616.
Step 4: Molybdopterin => Adenylated molybdopterin. ATP + Molybdopterin <=> Diphosphate + Adenylated molybdopterin (R09726, EC 2.7.7.75). Catalysed by molybdopterin adenylyltransferase: Tagg_0605.
Step 5: Adenylated molybdopterin => Molybdoenzyme molybdenum cofactor. Adenylated molybdopterin + Molybdate <=> Molybdoenzyme molybdenum cofactor + AMP + H2O (R09735, EC 2.10.1.1). Catalysed by molybdopterin molybdotransferase: Tagg_0327, Tagg_0469.

## Coenzyme A biosynthesis, archaea, 2-oxoisovalerate => 4-phosphopantoate => CoA (module M00914, partly present)
Step 1: 3-Methyl-2-oxobutanoic acid => 2-Dehydropantoate. 5,10-Methylenetetrahydrofolate + 3-Methyl-2-oxobutanoic acid + H2O <=> Tetrahydrofolate + 2-Dehydropantoate (R01226, EC 2.1.2.11). Catalysed by 3-methyl-2-oxobutanoate hydroxymethyltransferase: Tagg_0651.
Step 2: 2-Dehydropantoate => (R)-Pantoate. (R)-Pantoate + NADP+ <=> 2-Dehydropantoate + NADPH + H+ (R02472, EC 1.1.1.169). Catalysed by 2-dehydropantoate 2-reductase: Tagg_0650.
Step 3: (R)-Pantoate => (R)-4-Phosphopantoate. ATP + (R)-Pantoate <=> ADP + (R)-4-Phosphopantoate (R09378, EC 2.7.1.169). Catalysed by pantoate kinase: Tagg_0655.
Step 4: (R)-4-Phosphopantoate => D-4'-Phosphopantothenate. ATP + (R)-4-Phosphopantoate + beta-Alanine <=> AMP + Diphosphate + D-4'-Phosphopantothenate (R09379, EC 6.3.2.36). Catalysed by 4-phosphopantoate---beta-alanine ligase: Tagg_0656.
Step 5: D-4'-Phosphopantothenate => (R)-4'-Phosphopantothenoyl-L-cysteine. CTP + D-4'-Phosphopantothenate + L-Cysteine <=> CMP + Diphosphate + (R)-4'-Phosphopantothenoyl-L-cysteine (R04231, EC 6.3.2.5). Catalysed by phosphopantothenoylcysteine decarboxylase / phosphopantothenate---cysteine ligase: Tagg_0658.
Step 6: (R)-4'-Phosphopantothenoyl-L-cysteine => Pantetheine 4'-phosphate. (R)-4'-Phosphopantothenoyl-L-cysteine <=> Pantetheine 4'-phosphate + CO2 (R03269, EC 4.1.1.36). Catalysed by phosphopantothenoylcysteine decarboxylase / phosphopantothenate---cysteine ligase: Tagg_0658.
Step 7: Pantetheine 4'-phosphate => Dephospho-CoA. Reaction R03035. No gene is listed for this step.
Step 8: Dephospho-CoA => CoA. GTP + Dephospho-CoA <=> GDP + CoA (R12608, EC 2.7.1.237). Catalysed by GTP-dependent dephospho-CoA kinase: Tagg_1373.

## Pyrimidine ribonucleotide biosynthesis, UMP => UDP/UTP,CDP/CTP (module M00052, partly present)
Step 1: UMP <=> UDP. ATP + UMP <=> ADP + UDP (R00158, EC 2.7.4.22). Catalysed by uridylate kinase: Tagg_0024.
Step 2: UDP <=> UTP. Reaction R00156. No gene is listed for this step.
Step 3: UTP => CTP. ATP + UTP + Ammonia <=> ADP + Orthophosphate + CTP (R00571, EC 6.3.4.2). Catalysed by CTP synthase: Tagg_1164. Alternatively: ATP + UTP + L-Glutamine + H2O <=> ADP + Orthophosphate + CTP + L-Glutamate (R00573, EC 6.3.4.2). Catalysed by CTP synthase: Tagg_1164.
Step 4: CTP <=> CDP. Reaction R00570. No gene is listed for this step.

## Thiamine biosynthesis, archaea, AIR (+ NAD+) => TMP/TPP (module M00896, partly present)
Step 1: Glycine + NAD+ => ADP-5-ethyl-4-methylthiazole-2-carboxylate. Reaction R12026. No gene is listed for this step.
Step 2: ADP-5-ethyl-4-methylthiazole-2-carboxylate => 2-(2-Carboxy-4-methylthiazol-5-yl)ethyl phosphate. Reaction R10711. No gene is listed for this step.
Step 3: New starting compound: Aminoimidazole ribotide => 4-Amino-2-methyl-5-(phosphooxymethyl)pyrimidine. Reaction R03472. No gene is listed for this step.
Step 4: 4-Amino-2-methyl-5-(phosphooxymethyl)pyrimidine => 4-Amino-5-hydroxymethyl-2-methylpyrimidine diphosphate. ATP + 4-Amino-2-methyl-5-(phosphooxymethyl)pyrimidine <=> ADP + 4-Amino-5-hydroxymethyl-2-methylpyrimidine diphosphate (R04509, EC 2.7.4.7). Catalysed by hydroxymethylpyrimidine/phosphomethylpyrimidine kinase: Tagg_0777.
Step 5: 4-Amino-5-hydroxymethyl-2-methylpyrimidine diphosphate + 2-(2-Carboxy-4-methylthiazol-5-yl)ethyl phosphate => Thiamin monophosphate. 4-Amino-5-hydroxymethyl-2-methylpyrimidine diphosphate + 2-(2-Carboxy-4-methylthiazol-5-yl)ethyl phosphate <=> Thiamin monophosphate + Diphosphate + CO2 (R10712, EC 2.5.1.3). Catalysed by thiamine-phosphate pyrophosphorylase: Tagg_0776.
Step 6: Thiamin monophosphate => Thiamin diphosphate. ATP + Thiamin monophosphate <=> ADP + Thiamin diphosphate (R00617, EC 2.7.4.16). Catalysed by thiamine-monophosphate kinase: Tagg_0467.

## Further reactions
- L-Glutamate => L-Glutamyl-tRNA(Glu). tRNA(Glu) + L-Glutamate + ATP <=> L-Glutamyl-tRNA(Glu) + Diphosphate + AMP (R05578, EC 6.1.1.17). Catalysed by glutamyl-tRNA synthetase: Tagg_1385.
- Adenylyl-[sulfur-carrier protein] => Thiocarboxy-[sulfur-carrier protein]. [Enzyme]-S-sulfanylcysteine + Adenylyl-[sulfur-carrier protein] + Reduced acceptor <=> AMP + Thiocarboxy-[sulfur-carrier protein] + [Enzyme]-cysteine + Acceptor (R07461, EC 2.8.1.4). Catalysed by tRNA uracil 4-sulfurtransferase: Tagg_0724.
- 4-Hydroxy-3-polyprenylbenzoate => 2-Polyprenylphenol. 2-Polyprenylphenol + CO2 <=> 4-Hydroxy-3-polyprenylbenzoate (R04985, EC 4.1.1.98). Catalysed by flavin prenyltransferase: Tagg_1180.
- Deamino-NAD+ => NAD+. ATP + Deamino-NAD+ + Ammonia <=> AMP + Diphosphate + NAD+ (R00189, EC 6.3.1.5). Catalysed by NAD+ synthase: Tagg_0205.
- D-Mannose 1-phosphate => GDP-mannose. GTP + D-Mannose 1-phosphate <=> Diphosphate + GDP-mannose (R00885, EC 2.7.7.13). Catalysed by mannose-1-phosphate guanylyltransferase: Tagg_0457, Tagg_0909, Tagg_1199.
- L-Tyrosine => Tyramine. L-Tyrosine <=> Tyramine + CO2 (R00736, EC 4.1.1.25). Catalysed by tyrosine decarboxylase / aspartate 1-decarboxylase: Tagg_0191.
- L-Aspartate => beta-Alanine. L-Aspartate <=> beta-Alanine + CO2 (R00489, EC 4.1.1.11). Catalysed by tyrosine decarboxylase / aspartate 1-decarboxylase: Tagg_0191.
- AMP => ADP. ATP + AMP <=> 2 ADP (R00127, EC 2.7.4.3). Catalysed by adenylate kinase: Tagg_0707; adenylate kinase: Tagg_0008.
- Tetrahydrofolate => 5,10-Methylenetetrahydrofolate. 5,10-Methylenetetrahydrofolate + Glycine + H2O <=> Tetrahydrofolate + L-Serine (R00945, EC 2.1.2.1). Catalysed by glycine hydroxymethyltransferase: Tagg_0406.
- D-Ribose 5-phosphate + D-Glyceraldehyde 3-phosphate + L-Glutamine => Pyridoxal phosphate. D-Ribose 5-phosphate + D-Glyceraldehyde 3-phosphate + L-Glutamine <=> Pyridoxal phosphate + L-Glutamate + 3 H2O + Orthophosphate (R10089, EC 4.3.3.6). Catalysed by pyridoxal 5'-phosphate synthase pdxS subunit: Tagg_0016; pyridoxal 5'-phosphate synthase pdxT subunit: Tagg_0015.
- 4-Methyl-5-(2-phosphooxyethyl)thiazole + 4-Amino-5-hydroxymethyl-2-methylpyrimidine diphosphate => Thiamin monophosphate. 4-Amino-5-hydroxymethyl-2-methylpyrimidine diphosphate + 4-Methyl-5-(2-phosphooxyethyl)thiazole <=> Diphosphate + Thiamin monophosphate (R03223, EC 2.5.1.3). Catalysed by thiamine-phosphate pyrophosphorylase: Tagg_0776.
- NAD+ => NADP+. ATP + NAD+ <=> ADP + NADP+ (R00104, EC 2.7.1.23). Catalysed by NAD+ kinase: Tagg_0996.
- 6-Hydroxymethyl-7,8-dihydropterin diphosphate => N-[(7,8-Dihydropterin-6-yl)methyl]-4-(beta-D-ribofuranosyl)aniline 5'-phosphate. 6-Hydroxymethyl-7,8-dihydropterin diphosphate + 4-(beta-D-Ribofuranosyl)aniline 5'-phosphate <=> N-[(7,8-Dihydropterin-6-yl)methyl]-4-(beta-D-ribofuranosyl)aniline 5'-phosphate + Diphosphate (R10339, EC 2.5.1.105). Catalysed by 7,8-dihydropterin-6-yl-methyl-4-(beta-D-ribofuranosyl)aminobenzene 5'-phosphate synthase: Tagg_0077.
- 4-Amino-5-hydroxymethyl-2-methylpyrimidine => 4-Amino-2-methyl-5-(phosphooxymethyl)pyrimidine. ATP + 4-Amino-5-hydroxymethyl-2-methylpyrimidine <=> ADP + 4-Amino-2-methyl-5-(phosphooxymethyl)pyrimidine (R03471, EC 2.7.1.49). Catalysed by hydroxymethylpyrimidine/phosphomethylpyrimidine kinase: Tagg_0777.
- 5-(2-Hydroxyethyl)-4-methylthiazole => 4-Methyl-5-(2-phosphooxyethyl)thiazole. ATP + 5-(2-Hydroxyethyl)-4-methylthiazole <=> ADP + 4-Methyl-5-(2-phosphooxyethyl)thiazole (R04448, EC 2.7.1.50). Catalysed by hydroxyethylthiazole kinase: Tagg_0775.
- Enzyme N6-(dihydrolipoyl)lysine <=> Enzyme N6-(lipoyl)lysine. Enzyme N6-(dihydrolipoyl)lysine + NAD+ <=> Enzyme N6-(lipoyl)lysine + NADH + H+ (R07618, EC 1.8.1.4). Catalysed by dihydrolipoyl dehydrogenase: Tagg_0410.
- L-Methionine => S-Adenosyl-L-methionine. Orthophosphate + Diphosphate + S-Adenosyl-L-methionine <=> ATP + L-Methionine + H2O (R00177, EC 2.5.1.6). Catalysed by S-adenosylmethionine synthetase: Tagg_0194.
- Nicotinate => Nicotinate D-ribonucleotide. Nicotinate D-ribonucleotide + Diphosphate + ADP + Orthophosphate <=> Nicotinate + 5-Phospho-alpha-D-ribose 1-diphosphate + ATP + H2O + H+ (R01724, EC 6.3.4.21). Catalysed by nicotinate phosphoribosyltransferase: Tagg_0730.
- 7,8-Dihydromethanopterin => 5,6,7,8-Tetrahydromethanopterin. 5,6,7,8-Tetrahydromethanopterin + Acceptor <=> 7,8-Dihydromethanopterin + Reduced acceptor (R10802, EC 1.5.99.15). Catalysed by dihydromethanopterin reductase (acceptor): Tagg_0595.
- Octanoic acid => [Lipoyl-carrier protein E2]-N6-octanoyl-L-lysine. ATP + Octanoic acid + Lipoyl-carrier protein E2 <=> [Lipoyl-carrier protein E2]-N6-octanoyl-L-lysine + AMP + Diphosphate (R12429, EC 6.3.1.20). Catalysed by lipoate---protein ligase: Tagg_0783.

## Modules complete in this genome
- Molybdenum cofactor biosynthesis, GTP => molybdenum cofactor (M00880)
- Pyridoxal phosphate biosynthesis, R5P + glyceraldehyde-3P + glutamine => pyridoxal-P (M00916)
